One subsystem of AGORA2 Enterococcus faecalis B1618, a genome-scale metabolic model of Enterococcus faecalis B1618, version 2.01: 6 reactions and 7 genes.

1. Alanine glyoxylate aminotransferase (irreversible), EC 2.6.1.44
   L-alanine + glyoxylate -> Glycine + Pyruvate  (cytosol)
   Genes: S9A_RS18430 and S9A_RS18430

2. Alanine Racemase, EC 5.1.1.1
   L-alanine <-> D-alanine  (cytosol)
   Genes: 1157346.3.825.peg

3. D-alanine--D-alanine ligase (EC 6.3.2.4)
   2 D-alanine + ATP -> ADP + D-Alanyl-D-alanine + H+ + phosphate  (cytosol)

4. Argininosuccinate Lyase, EC 4.3.2.1
   N(omega)-(L-Arginino)succinate <-> L-arginine + Fumarate  (cytosol)
   Genes: 1157346.3.2214_25.peg

5. L-Asparagine Amidohydrolase / Cyanoamino Acid Metabolism / Nitrogen Metabolism Ec:3.5.1.1 Ec:3.5.1.38
   L-asparagine + H2O -> L-aspartate + Ammonium  (cytosol)
   Genes: 1157346.3.1128_15.peg

6. Aspartate Transaminase, EC 2.6.1.1
   2-Oxoglutarate + L-aspartate <-> L-glutamate + Oxaloacetate  (cytosol)
   Genes: 1157346.3.155.peg or 1157346.3.2224.peg or 1157346.3.866.peg

Subsystem: Alanine and aspartate metabolism